Clostridium beijerincki beijerinckii NCIMB 8052 SEED model (ModelSEED/ProjectNotebooks): Mevalonate Branch of Isoprenoid Biosynthesis
Organism: an organism or community that the file does not name
10 reactions and 9 genes.

- Pyruvate + H+ + Glyceraldehyde3-phosphate -> CO2 + 1-deoxy-D-xylulose5-phosphate in the cytosol. 1-Deoxy-D-xylulose-5-phosphate pyruvate-lyase (carboxylating) (EC 2.2.1.7), encoded by peg.1688.
- NADP + 2-C-methyl-D-erythritol4-phosphate <-> NADPH + H+ + 1-deoxy-D-xylulose5-phosphate in the cytosol. 1-Deoxy-D-xylulose-5-phosphate isomeroreductase (EC 1.1.1.267), encoded by peg.1187.
- NADPH + H+ + 1-Hydroxy-2-methyl-2-butenyl 4-diphosphate -> H2O + NADP + Isopentenyldiphosphate in the cytosol. isopentenyl-diphosphate:NAD(P)+ oxidoreductase (EC 1.17.1.2), encoded by peg.2511.
- Isopentenyldiphosphate <-> DMAPP in the cytosol. Isopentenyl-diphosphate delta3-delta2-isomerase (EC 5.3.3.2), encoded by peg.3028.
- 7 Isopentenyldiphosphate + trans,trans,cis-Geranylgeranyl diphosphate -> 7 PPi + Bactoprenyl diphosphate in the cytosol. di-trans,poly-cis-Decaprenyl-diphosphate:isopentenyl-diphosphate (EC 2.5.1.31), encoded by (peg.1184) or (peg.1272).
- Isopentenyldiphosphate + Farnesyldiphosphate -> PPi + trans,trans,cis-Geranylgeranyl diphosphate in the cytosol. Farnesyl diphosphate:Isopentenyl diphosphate farnesyl transferase (EC 2.5.1.-), encoded by (peg.1184) or (peg.1272).
- NADPH + H+ + 1-Hydroxy-2-methyl-2-butenyl 4-diphosphate -> H2O + NADP + DMAPP in the cytosol. dimethyallyl diphosphate:NADP+ oxidoreductase (EC 1.17.1.2), encoded by peg.2511.
- CTP + 2-C-methyl-D-erythritol4-phosphate <-> PPi + 4--cytidine5-diphospho-2-C-methyl-D-erythritol in the cytosol. CTP: 2-C-Methyl-D-erythritol 4-phosphate cytidylyltransferase (EC 2.7.7.60), encoded by peg.129.
- ATP + 4--cytidine5-diphospho-2-C-methyl-D-erythritol <-> ADP + 2-phospho-4--cytidine5-diphospho-2-C-methyl-D-erythritol in the cytosol. ATP: 4-(Cytidine 5'-diphospho)-2-C-methyl-D-erythritol (EC 2.7.1.148), encoded by peg.392.
- 2-phospho-4--cytidine5-diphospho-2-C-methyl-D-erythritol <-> CMP + 2-C-methyl-D-erythritol2-4-cyclodiphosphate in the cytosol. 2-Phospho-4-(cytidine 5'-diphospho)-2-C-methyl-D-erythritol (EC 4.6.1.12), encoded by peg.295.

Genes: peg.295, peg.3028, peg.1688, peg.392, peg.1184, peg.1272, peg.2511, peg.1187, peg.129